blankName (saracardoso/Metabolic_Models): Blood group biosynthesis
Organism: Homo sapiens
49 reactions and 16 genes.

reaction | equation | compartment | EC | gene rule | PMID
MAR08275 | LacCer pool + UDP-N-acetylglucosamine → H+ + lc3Cer + UDP | Golgi apparatus | 2.4.1.206 | B3GNT5 | -
MAR08276 | lc3Cer + UDP-galactose → H+ + lc4Cer + UDP | Golgi apparatus | 2.4.1.- | B3GALT5 | - Closed in the default model.
MAR08262 | GDP-L-fucose + lc4Cer → GDP + H+ + type I H glycolipid | Golgi apparatus | 2.4.1.69 | FUT1 or FUT2 | - Closed in the default model.
MAR08263 | type I H glycolipid + UDP-N-acetyl-D-galactosamine → H+ + type I A glycolipid + UDP | Golgi apparatus | - | ABO | - Closed in the default model.
MAR08264 | GDP-L-fucose + type I A glycolipid → fucacgalfucgalacglcgalgluside heparan sulfate + GDP + H+ | Golgi apparatus | 2.4.1.65 | FUT5 or FUT6 or FUT3 | - Closed in the default model.
MAR08267 | type I H glycolipid + UDP-galactose → H+ + type I B glycolipid + UDP | Golgi apparatus | 2.4.1.40 | ABO | - Closed in the default model.
MAR08268 | GDP-L-fucose + type I B glycolipid → fucgalfucgalacglcgalgluside heparan sulfate + GDP + H+ | Golgi apparatus | 2.4.1.65 | FUT5 or FUT6 or FUT3 | - Closed in the default model.
MAR08271 | GDP-L-fucose + type I H glycolipid → GDP + glycolipid + H+ | Golgi apparatus | 2.4.1.65 | FUT5 or FUT6 or FUT3 | - Closed in the default model.
Fucosyltransferase 3 (Galactoside 3 (4)-L-Fucosyltransferase, Lewis Blood Group Included) 1 | GDP-L-fucose + type I H glycolipid → GDP + H+ + Leb Glycolipid | Golgi apparatus | 2.4.1.65 | FUT3 | 12424536, 12493760, 1977660 Closed in the default model.
MAR08318 | CMP-N-acetylneuraminate + lc4Cer → acngalacglcgalgluside heparan sulfate + CMP + H+ | Golgi apparatus | 2.4.99.6 | ST3GAL4 or ST3GAL3 | - Closed in the default model.
MAR08319 | acngalacglcgalgluside heparan sulfate + GDP-L-fucose → GDP + H+ + IV3Neu5Ac,III4Fuc-Lc4Cer | Golgi apparatus | - | FUT3 | - Closed in the default model.
MAR08277 | lc3Cer + UDP-galactose → H+ + lactoneotetraosylceramide + UDP | Golgi apparatus | 2.4.1.- | B3GNT3 | -
MAR08278 | lactoneotetraosylceramide + UDP-N-acetylglucosamine → H+ + nLc5Cer + UDP | Golgi apparatus | 2.4.1.- | B3GNT2 | -
MAR08279 | nLc5Cer [Golgi apparatus] + UDP-galactose [Golgi apparatus] → H+ [Golgi apparatus] + nLc6Cer [cytosol] + UDP [Golgi apparatus] | several | 2.4.1.- | B3GNT3 | - Closed in the default model.
UDP-GlcNac:Betagal Beta-1, 3-N-Acetylglucosaminyltransferase 3, Golgi Apparatus | nLc5Cer + UDP-galactose → H+ + nLc6Cer + UDP | Golgi apparatus | - | B3GNT3 | 10072769
MAR08291 | GDP-L-fucose + nLc6Cer → GDP + H+ + VI2Fuc-nLc6 | Golgi apparatus | 2.4.1.69 | FUT1 or FUT2 | - Closed in the default model.
MAR08292 | UDP-N-acetyl-D-galactosamine + VI2Fuc-nLc6 → acgalfucgalacglcgal14acglcgalgluside heparan sulfate + H+ + UDP | Golgi apparatus | 2.4.1.40 | ABO | - Closed in the default model.
MAR08293 | acgalfucgalacglcgal14acglcgalgluside heparan sulfate + UDP-galactose → galacgalfucgalacglcgal14acglcgalgluside heparan sulfate + H+ + UDP | Golgi apparatus | 2.4.1.- | B3GNT3 | - Closed in the default model.
MAR08294 | galacgalfucgalacglcgal14acglcgalgluside heparan sulfate + GDP-L-fucose → fucgalacgalfucgalacglcgal14acglcgalgluside heparan sulfate + GDP + H+ | Golgi apparatus | 2.4.1.69 | FUT1 or FUT2 | - Closed in the default model.
MAR08295 | fucgalacgalfucgalacglcgal14acglcgalgluside heparan sulfate + UDP-N-acetyl-D-galactosamine → H+ + type IIIAb + UDP | Golgi apparatus | 2.4.1.40 | ABO | - Closed in the default model.
MAR08298 | UDP-galactose + VI2Fuc-nLc6 → galfucgalacglcgal14acglcgalgluside heparan sulfate + H+ + UDP | Golgi apparatus | 2.4.1.40 | ABO | - Closed in the default model.
MAR08330 | GDP-L-fucose + VI2Fuc-nLc6 → fucfucgalacglcgal14acglcgalgluside heparan sulfate + GDP + H+ | Golgi apparatus | 2.4.1.- | FUT9 | - Closed in the default model.
MAR08331 | fucfucgalacglcgal14acglcgalgluside heparan sulfate + GDP-L-fucose → fucfucfucgalacglcgal14acglcgalgluside heparan sulfate + GDP + H+ | Golgi apparatus | 2.4.1.- | FUT9 | - Closed in the default model.
MAR08305 | nLc6Cer + UDP-N-acetylglucosamine → H+ + nLc7Cer + UDP | Golgi apparatus | - | B3GNT2 | -
MAR08306 | nLc7Cer + UDP-galactose → H+ + nLc8Cer + UDP | Golgi apparatus | 2.4.1.- | B3GNT3 | -
MAR08307 | GDP-L-fucose + nLc8Cer → fucgalacglc13galacglcgal14acglcgalgluside heparan sulfate + GDP + H+ | Golgi apparatus | 2.4.1.- | FUT9 | -
MAR08308 | fucgalacglc13galacglcgal14acglcgalgluside heparan sulfate + GDP-L-fucose → fucfucgalacglc13galacglcgal14acglcgalgluside heparan sulfate + GDP + H+ | Golgi apparatus | 2.4.1.- | FUT9 | -
MAR08309 | fucfucgalacglc13galacglcgal14acglcgalgluside heparan sulfate + GDP-L-fucose → fucfucfucgalacglc13galacglcgal14acglcgalgluside heparan sulfate + GDP + H+ | Golgi apparatus | 2.4.1.- | FUT9 | -
MAR08316 | nLc6Cer + UDP-N-acetylglucosamine → G00077 + H+ + UDP | Golgi apparatus | 2.4.1.150 | GCNT2 | - Closed in the default model.
MAR08317 | G00077 [Golgi apparatus] + UDP-galactose [Golgi apparatus] → H+ [cytosol] + iso-nLc8Cer [cytosol] + UDP [Golgi apparatus] | several | 2.4.1.- | B3GNT3 | - Closed in the default model.
UDP-GlcNac:Betagal Beta-1, 3-N-Acetylglucosaminyltransferase 3, Golgi Apparatus | G00077 + UDP-galactose → H+ + UDP + I-Antigen | Golgi apparatus | - | B3GNT3 | 10072769 Closed in the default model.
Galactoside 2-Alpha-L-Fucosyltransferase 1 | 2 GDP-L-fucose + I-Antigen → fucfucgalacglcgalacglcgal14acglcgalgluside heparan sulfate + 2 GDP + 2 H+ | Golgi apparatus | 2.4.1.69 | FUT1 | 2118655 Closed in the default model.
MAR08302 | fucfucgalacglcgalacglcgal14acglcgalgluside heparan sulfate + 2 UDP-galactose → galgalfucfucgalacglcgalacglcgal14acglcgalgluside heparan sulfate + 2 H+ + 2 UDP | Golgi apparatus | 2.4.1.40 | ABO | - Closed in the default model.
MAR08332 | GDP-L-fucose + nLc6Cer → GDP + H+ + V3Fuc-nLc6Cer | Golgi apparatus | 2.4.1.- | FUT9 | - Closed in the default model.
MAR08333 | GDP-L-fucose + V3Fuc-nLc6Cer → fucfuc132galacglcgal14acglcgalgluside heparan sulfate + GDP + H+ | Golgi apparatus | 2.4.1.- | FUT9 | - Closed in the default model.
MAR08334 | GDP-L-fucose + nLc6Cer → GDP + H+ + III3Fuc-nLc6Cer | Golgi apparatus | 2.4.1.- | FUT9 | - Closed in the default model.
MAR08337 | CMP-N-acetylneuraminate + nLc6Cer → CMP + H+ + VI3NeuAc-nLc6Cer | Golgi apparatus | 2.4.99.10 | ST3GAL6 | - Closed in the default model.
MAR08280 | GDP-L-fucose + lactoneotetraosylceramide → GDP + H+ + type II H glycolipid | Golgi apparatus | 2.4.1.69 | FUT1 or FUT2 | - Closed in the default model.
MAR08281 | type II H glycolipid + UDP-galactose → galfuc12gal14acglcgalgluside heparan sulfate + H+ + UDP | Golgi apparatus | 2.4.1.40 | ABO | - Closed in the default model.
MAR08284 | type II H glycolipid + UDP-N-acetyl-D-galactosamine → acgalfuc12gal14acglcgalgluside heparan sulfate + H+ + UDP | Golgi apparatus | 2.4.1.40 | ABO | - Closed in the default model.
MAR08285 | acgalfuc12gal14acglcgalgluside heparan sulfate + UDP-galactose → galacgalfuc12gal14acglcgalgluside heparan sulfate + H+ + UDP | Golgi apparatus | 2.4.1.- | B3GNT3 | - Closed in the default model.
MAR08286 | galacgalfuc12gal14acglcgalgluside heparan sulfate + GDP-L-fucose → GDP + H+ + type III H glycolipid | Golgi apparatus | 2.4.1.69 | FUT1 or FUT2 | - Closed in the default model.
MAR08288 | type III H glycolipid + UDP-N-acetyl-D-galactosamine → H+ + type III A glycolipid + UDP | Golgi apparatus | 2.4.1.40 | ABO | - Closed in the default model.
MAR08287 | GDP-L-fucose + type II H glycolipid → GDP + glycolipid + H+ | Golgi apparatus | 2.4.1.- | FUT9 | - Closed in the default model.
Alpha- (1, 3)-Fucosyltransferase | GDP-L-fucose + type II H glycolipid → GDP + H+ + Ley Glycolipid | Golgi apparatus | 2.4.1.152 | FUT9 | 10386598 Closed in the default model.
MAR08322 | GDP-L-fucose + lactoneotetraosylceramide → GDP + H+ + lacto-N-fucopentaosyl-III-ceramide | Golgi apparatus | 2.4.1.- | FUT9 | - Closed in the default model.
MAR08325 | CMP-N-acetylneuraminate + lactoneotetraosylceramide → CMP + H+ + sialyl-3-paragloboside | Golgi apparatus | 2.4.99.10 | ST3GAL6 | - Closed in the default model.
MAR08326 | GDP-L-fucose + sialyl-3-paragloboside → GDP + H+ + IV3NeuAc,III3Fuc-nLc4Cer | Golgi apparatus | 2.4.1.- | FUT9 | - Closed in the default model.
MAR08327 | CMP-N-acetylneuraminate + sialyl-3-paragloboside → 3,8-LD1 + CMP + H+ | Golgi apparatus | 2.4.99.- | ST8SIA5 | - Closed in the default model.

Genes: FUT1, FUT2, ABO, FUT5, FUT6, FUT3, B3GNT5, B3GALT5, B3GNT3, B3GNT2, FUT9, GCNT2, ST3GAL4, ST3GAL3, ST3GAL6, ST8SIA5